One subsystem of Peptostreptococcaceae_MAG_01__testmultiplegenomes_RAST_fbamodel_SEED_model (TheMEMOLab/SalmonMicrobialGenomeAtlas_SMGA), a genome-scale metabolic model of an organism or community that the file does not name: 17 reactions and 19 genes.
The model file names no subsystems; reactions are grouped by the subsystem or pathway that their identifiers have in BiGG, VMH, KEGG or MetaCyc, so a group may be only a fragment of its pathway.

1. L-Arginine iminohydrolase, EC 3.5.3.6
   H2O + L-Arginine => NH3 + Citrulline  (cytosol_0)
   Genes: Peptostreptococcaceae_MAG_01__testmultiplegenomes.RAST.CDS.1750

2. N2-Acetyl-L-ornithine:2-oxoglutarate aminotransferase, EC 2.6.1.11
   2-Oxoglutarate + N-Acetylornithine <=> L-Glutamate + 2-Acetamido-5-oxopentanoate  (cytosol_0)
   Genes: Peptostreptococcaceae_MAG_01__testmultiplegenomes.RAST.CDS.1257

3. ATP:L-glutamate 5-phosphotransferase, EC 2.7.2.11
   ATP + L-Glutamate => ADP + L-Glutamyl 5-phosphate  (cytosol_0)
   Genes: Peptostreptococcaceae_MAG_01__testmultiplegenomes.RAST.CDS.2074

4. L glutamate 5 semialdehyde NADP plus 5 oxidoreductase phosphorylating, EC 1.2.1.41
   NADPH + H+ + L-Glutamyl 5-phosphate => NADP + Phosphate + L-Glutamate5-semialdehyde  (cytosol_0)
   Genes: Peptostreptococcaceae_MAG_01__testmultiplegenomes.RAST.CDS.2073

5. L-glutamate 5-semialdehyde dehydratase (spontaneous)
   L-Glutamate5-semialdehyde => H2O + H+ + 1-Pyrroline-5-carboxylate  (cytosol_0)
   Genes: unknown gene

6. L-Proline:NADP+ 5-oxidoreductase, EC 1.5.1.2
   NADP + L-Proline <=> NADPH + 2 H+ + 1-Pyrroline-5-carboxylate  (cytosol_0)
   Genes: Peptostreptococcaceae_MAG_01__testmultiplegenomes.RAST.CDS.273 or Peptostreptococcaceae_MAG_01__testmultiplegenomes.RAST.CDS.2091

7. L-Proline:NAD+ 5-oxidoreductase, EC 1.5.1.2
   NAD + L-Proline <=> NADH + 2 H+ + 1-Pyrroline-5-carboxylate  (cytosol_0)
   Genes: Peptostreptococcaceae_MAG_01__testmultiplegenomes.RAST.CDS.273 or Peptostreptococcaceae_MAG_01__testmultiplegenomes.RAST.CDS.2091

8. Acetyl-CoA:L-glutamate N-acetyltransferase, EC 2.3.1.1
   Acetyl-CoA + L-Glutamate => CoA + H+ + N-Acetyl-L-glutamate  (cytosol_0)
   Genes: Peptostreptococcaceae_MAG_01__testmultiplegenomes.RAST.CDS.1524 or Peptostreptococcaceae_MAG_01__testmultiplegenomes.RAST.CDS.1344

9. N2-Acetyl-L-ornithine:L-glutamate N-acetyltransferase, EC 2.3.1.35
   L-Glutamate + N-Acetylornithine <=> Ornithine + N-Acetyl-L-glutamate  (cytosol_0)
   Genes: Peptostreptococcaceae_MAG_01__testmultiplegenomes.RAST.CDS.1524

10. L ornithine ammonia lyase cyclizing L proline forming, EC 4.3.1.12
   Ornithine => NH3 + L-Proline  (cytosol_0)
   Genes: Peptostreptococcaceae_MAG_01__testmultiplegenomes.RAST.CDS.2264 or Peptostreptococcaceae_MAG_01__testmultiplegenomes.RAST.CDS.1496

11. proline racemase, EC 5.1.1.4
   L-Proline <=> D-Proline  (cytosol_0)
   Genes: Peptostreptococcaceae_MAG_01__testmultiplegenomes.RAST.CDS.2134

12. 5-Aminopentanoate:lipoate oxidoreductase (cyclizing), EC 1.21.4.1, 1.4.1.12
   5-Aminopentanoate + Lipoate <=> D-Proline + Dihydrolipoate  (cytosol_0)
   Genes: (Peptostreptococcaceae_MAG_01__testmultiplegenomes.RAST.CDS.2138 or Peptostreptococcaceae_MAG_01__testmultiplegenomes.RAST.CDS.2137) or (Peptostreptococcaceae_MAG_01__testmultiplegenomes.RAST.CDS.2135 or Peptostreptococcaceae_MAG_01__testmultiplegenomes.RAST.CDS.2136) or (Peptostreptococcaceae_MAG_01__testmultiplegenomes.RAST.CDS.2135 or Peptostreptococcaceae_MAG_01__testmultiplegenomes.RAST.CDS.2136)

13. Carbamoyl-phosphate:L-ornithine carbamoyltransferase, EC 2.1.3.3
   Ornithine + Carbamoylphosphate => Phosphate + H+ + Citrulline  (cytosol_0)
   Genes: Peptostreptococcaceae_MAG_01__testmultiplegenomes.RAST.CDS.1256

14. ATP:N-acetyl-L-glutamate 5-phosphotransferase, EC 2.7.2.8
   ATP + N-Acetyl-L-glutamate <=> ADP + n-acetylglutamyl-phosphate  (cytosol_0)
   Genes: Peptostreptococcaceae_MAG_01__testmultiplegenomes.RAST.CDS.1258

15. N acetyl L glutamate 5 semialdehyde NADP plus 5 oxidoreductase phosphrylating, EC 1.2.1.38
   NADPH + H+ + n-acetylglutamyl-phosphate => NADP + Phosphate + 2-Acetamido-5-oxopentanoate  (cytosol_0)
   Genes: Peptostreptococcaceae_MAG_01__testmultiplegenomes.RAST.CDS.1525

16. 4-Aminobutyraldehyde:NAD+ oxidoreductase, EC 1.2.1.3
   H2O + NADP + 4-Aminobutanal => NADPH + 2 H+ + GABA  (cytosol_0)
   Genes: Peptostreptococcaceae_MAG_01__testmultiplegenomes.RAST.CDS.2237

17. 4-aminobutanal:NAD+ 1-oxidoreductase, EC 1.2.1.-, 1.2.1.19, 1.2.1.3
   H2O + NAD + 4-Aminobutanal => NADH + 2 H+ + GABA  (cytosol_0)
   Genes: Peptostreptococcaceae_MAG_01__testmultiplegenomes.RAST.CDS.2237

Genes: Peptostreptococcaceae_MAG_01__testmultiplegenomes.RAST.CDS.2074, Peptostreptococcaceae_MAG_01__testmultiplegenomes.RAST.CDS.1524, Peptostreptococcaceae_MAG_01__testmultiplegenomes.RAST.CDS.1344, Peptostreptococcaceae_MAG_01__testmultiplegenomes.RAST.CDS.1750, Peptostreptococcaceae_MAG_01__testmultiplegenomes.RAST.CDS.2264, Peptostreptococcaceae_MAG_01__testmultiplegenomes.RAST.CDS.1496, Peptostreptococcaceae_MAG_01__testmultiplegenomes.RAST.CDS.1257, Peptostreptococcaceae_MAG_01__testmultiplegenomes.RAST.CDS.1258, Peptostreptococcaceae_MAG_01__testmultiplegenomes.RAST.CDS.273, Peptostreptococcaceae_MAG_01__testmultiplegenomes.RAST.CDS.2091, Peptostreptococcaceae_MAG_01__testmultiplegenomes.RAST.CDS.2237, Peptostreptococcaceae_MAG_01__testmultiplegenomes.RAST.CDS.2138, Peptostreptococcaceae_MAG_01__testmultiplegenomes.RAST.CDS.2137, Peptostreptococcaceae_MAG_01__testmultiplegenomes.RAST.CDS.2135, Peptostreptococcaceae_MAG_01__testmultiplegenomes.RAST.CDS.2136, Peptostreptococcaceae_MAG_01__testmultiplegenomes.RAST.CDS.2073, Peptostreptococcaceae_MAG_01__testmultiplegenomes.RAST.CDS.1525, Peptostreptococcaceae_MAG_01__testmultiplegenomes.RAST.CDS.1256, Peptostreptococcaceae_MAG_01__testmultiplegenomes.RAST.CDS.2134

Subsystem: Arginine and proline metabolism